Others in an organism or community that the file does not name
Subsystem of Pseudomonas_E_sp_S3_bc03 (TheMEMOLab/SalmonMicrobialGenomeAtlas_SMGA), a genome-scale metabolic model of an organism or community that the file does not name. It holds 3 reactions and 7 genes.

1. Malonate decarboxylase (MALDC)
   Malonate + H+ -> Acetate + CO2  (cytosol)
   Genes: Pseudomonas_E_sp._S3_bc03__testmultiplegenomes.RAST.CDS.3199 or Pseudomonas_E_sp._S3_bc03__testmultiplegenomes.RAST.CDS.3196 or Pseudomonas_E_sp._S3_bc03__testmultiplegenomes.RAST.CDS.3198 or Pseudomonas_E_sp._S3_bc03__testmultiplegenomes.RAST.CDS.3200

2. NADPH protein-disulfide oxidoreductase (PRODTHLOX)
   NADP+ + Protein dithiol <-> H+ + NADPH + Protein disulfide  (cytosol)
   Genes: Pseudomonas_E_sp._S3_bc03__testmultiplegenomes.RAST.CDS.4817

3. Peptide-methionine thioredoxin-disulfide S-oxidoreductase (TRDOXOX)
   H2O + Peptide-L-methionine + Oxidized thioredoxin <-> Peptide-L-methionine (R)-S-oxide + Reduced thioredoxin  (cytosol)
   Genes: Pseudomonas_E_sp._S3_bc03__testmultiplegenomes.RAST.CDS.4729 or Pseudomonas_E_sp._S3_bc03__testmultiplegenomes.RAST.CDS.3916